Reactions with no subsystem in Lactobacillus helveticus CNRZ32 (part 1 of 2)
Subsystem of KBase model GCF_000422165.1, a genome-scale metabolic model of Lactobacillus helveticus CNRZ32. It holds 234 reactions and 157 genes.

- 24 CDPglycerol + Diglucosyl-1,2 diisohexadecanoylglycerol ⇌ 24 CMP + 24 H+ + Isohexadecanoyllipoteichoic acid (n=24), linked, unsubstituted in the cytosol. isohexadecanoyl-lipoteichoic acid synthesis (n=24), linked, unsubstituted (EC 2.7.8.12), encoded by LHE_RS14490.
- 24 ATP + 24 D-Alanine + Isohexadecanoyllipoteichoic acid (n=24), linked, unsubstituted → 24 PPi + 24 AMP + 48 H+ + Isohexadecanoyllipoteichoic acid (n=24), linked, D-alanine substituted in the cytosol. isohexadecanoyl-lipoteichoic acid synthesis (n=24), unlinked, D-alanine substituted, encoded by LHE_RS12460.
- 24 UDP-glucose + Isohexadecanoyllipoteichoic acid (n=24), linked, unsubstituted ⇌ 24 UDP + Isohexadecanoyllipoteichoic acid (n=24), linked, glucose substituted in the cytosol. isohexadecanoyl-lipoteichoic acid synthesis (n=24), linked, glucose substituted (EC 2.4.1.52), encoded by LHE_RS14465.
- 24 UDP-N-acetylglucosamine + Isohexadecanoyllipoteichoic acid (n=24), linked, unsubstituted ⇌ 24 UDP + Isohexadecanoyllipoteichoic acid (n=24), linked, N-acetyl-D-glucosamine in the cytosol. isohexadecanoyl-lipoteichoic acid synthesis (n=24), linked, N-acetylglucosamine substituted (EC 2.7.8.-), encoded by LHE_RS15380.
- NAD + (S,S)-2,3-Butanediol ⇌ NADH + H+ + (S)-Acetoin in the cytosol. (S,S)-Butane-2,3-diol:NAD+ oxidoreductase, encoded by LHE_RS13165.
- CoA + Myristoyl-ACP ⇌ Myristoyl-CoA + ACP in the cytosol. [Acyl-carrier-protein] acetyltransferase, encoded by LHE_RS12915.
- Glycerol-3-phosphate + Myristoyl-CoA → CoA + 1-tetradecanoyl-sn-glycerol 3-phosphate in the cytosol. myristoyl-glycerol-3-phosphate O-acyltransferase (EC 2.3.1.15), encoded by LHE_RS18065 and LHE_RS19145.
- H+ + Myristoyl-CoA + 1-tetradecanoyl-sn-glycerol 3-phosphate → CoA + 1,2-ditetradecanoyl-sn-glycerol 3-phosphate in the cytosol. myristoyl-1-acylglycerol-3-phosphate O-acyltransferase (EC 2.3.1.51), encoded by LHE_RS18960.
- CoA + H+ + Octodecanoyl-ACP ⇌ strcoa + ACP in the cytosol. stearyl-ACP:[acyl-carrier-protein] transferase (EC 2.3.1.3), encoded by LHE_RS12915.
- H+ + strcoa + 1-octadecanoyl-sn-glycerol 3-phosphate → CoA + 1,2-dioctadecanoyl-sn-glycerol 3-phosphate in the cytosol. stearoyl-1-acylglycerol-3-phosphate O-acyltransferase (EC 2.3.1.51), encoded by LHE_RS18960.
- CoA + 2 H+ + 13-methyl-tetra-decanoyl-ACP ⇌ fa3coa + ACP in the cytosol. 13-methyl-tetra-decanoyl-ACP:[acyl-carrier-protein] transferase (EC 2.3.1.0), encoded by LHE_RS12915.
- Glycerol-3-phosphate + fa3coa → CoA + 1-isopentadecanoyl-sn-glycerol 3-phosphate in the cytosol. isopentadecanoyl-glycerol-3-phosphate O-acyltransferase (EC 2.3.1.15), encoded by LHE_RS18065 and LHE_RS19145.
- fa3coa + 1-isopentadecanoyl-sn-glycerol 3-phosphate → CoA + H+ + 1,2-diisopentadecanoyl-sn-glycerol 3-phosphate in the cytosol. isopentadecanoyl-1-acylglycerol-3-phosphate O-acyltransferase (EC 2.3.1.51), encoded by LHE_RS18960.
- CTP + 1,2-diisopentadecanoyl-sn-glycerol 3-phosphate ⇌ PPi + H+ + CDP-1,2-diisopentadecanoylglycerol in the cytosol. isopentadecanoyl-phosphatidate cytidylyltransferase (EC 2.7.7.41), encoded by LHE_RS18925.
- Glycerol-3-phosphate + CDP-1,2-diisopentadecanoylglycerol ⇌ CMP + Diisopentadecanoylphosphatidylglycerophosphate in the cytosol. isopentadecanoyl-CDPdiacylglycerol:sn-glycerol-3-phosphate 3-phosphatidyltransferase (EC 2.7.8.5), encoded by LHE_RS15365.
- 2-Methylbutyryl-CoA + ACP ⇌ CoA + H+ + 2-methylbutyryl-ACP in the cytosol. 2-methylbutanoyl-CoA:[acyl-carrier-protein] transferase (EC 2.3.1.0), encoded by LHE_RS12915.
- Malonyl-acyl-carrierprotein- + 2-methylbutyryl-ACP → CO2 + ACP + 4-methyl-3-oxo-hexanoyl-ACP in the cytosol. 4-methyl-3-oxo-hexanoyl-ACP:malonyl-[acyl-carrier-protein] C-acyltransferase (decarboxylating) (EC 2.3.1.0), encoded by LHE_RS12925 and LHE_RS12905.
- Isobutyryl-CoA + ACP ⇌ CoA + H+ + isobutyryl-ACP in the cytosol. 2-methylpropionyl-CoA:[acyl-carrier-protein] transferase (EC 2.3.1.0), encoded by LHE_RS12915.
- Malonyl-acyl-carrierprotein- + isobutyryl-ACP → CO2 + ACP + 4-methyl-3-oxo-pentanoyl-ACP in the cytosol. 2-methylpropionyl-ACP:malonyl-[acyl-carrier-protein] C-acyltransferase (decarboxylating) (EC 2.3.1.0), encoded by LHE_RS12925 and LHE_RS12905.
- CoA + 2 H+ + 14-methyl-hexa-decanoyl-ACP ⇌ fa12coa + ACP in the cytosol. 14-methyl-hexa-decanoyl-ACP:[acyl-carrier-protein] transferase (EC 2.3.1.0), encoded by LHE_RS12915.
- fa12coa + 1-anteisoheptadecanoyl-sn-glycerol 3-phosphate → CoA + H+ + 1,2-dianteisoheptadecanoyl-sn-glycerol 3-phosphate in the cytosol. anteisoheptadecanoyl-1-acylglycerol-3-phosphate O-acyltransferase (EC 2.3.1.51), encoded by LHE_RS18960.
- CTP + 1,2-dianteisoheptadecanoyl-sn-glycerol 3-phosphate ⇌ PPi + H+ + CDP-1,2-dianteisoheptadecanoylglycerol in the cytosol. anteisoheptadecanoyl-phosphatidate cytidylyltransferase (EC 2.7.7.41), encoded by LHE_RS18925.
- Glycerol-3-phosphate + CDP-1,2-dianteisoheptadecanoylglycerol ⇌ CMP + Dianteisoheptadecanoylphosphatidylglycerophosphate in the cytosol. anteisoheptadecanoyl-CDPdiacylglycerol:sn-glycerol-3-phosphate 3-phosphatidyltransferase (EC 2.7.8.5), encoded by LHE_RS15365.
- H2O + Dianteisoheptadecanoylphosphatidylglycerophosphate → Phosphate + H+ + Dianteisoheptadecanoylphosphatidylglycerol in the cytosol. anteisoheptadecanoyl-Phosphatidylglycerophosphate phosphohydrolase (EC 3.1.3.27), no gene assigned.
- 2 Dianteisoheptadecanoylphosphatidylglycerol ⇌ Glycerol + Anteisoheptadecanoylcardiolipin (B. subtilis) in the cytosol. anteisoheptadecanoyl-cardiolipin synthase, encoded by LHE_RS18790 and LHE_RS12130.
- 2 Phosphatidylglycerol dioctadecanoyl ⇌ Glycerol + Stearoylcardiolipin (B. subtilis) in the cytosol. stearoyl-cardiolipin synthase, encoded by LHE_RS18790 and LHE_RS12130.
- 2 Diisoheptadecanoylphosphatidylglycerol ⇌ Glycerol + Isoheptadecanoylcardiolipin (B. subtilis) in the cytosol. isoheptadecanoyl-cardiolipin synthase, encoded by LHE_RS18790 and LHE_RS12130.
- 2 Phosphatidylglycerol ditetradecanoyl ⇌ Glycerol + Myristoylcardiolipin (B. subtilis) in the cytosol. myristoyl-cardiolipin synthase, encoded by LHE_RS18790 and LHE_RS12130.
- 2 Diisohexadecanoylphosphatidylglycerol ⇌ Glycerol + Isohexadecanoylcardiolipin (B. subtilis) in the cytosol. isohexadecanoyl-cardiolipin synthase, encoded by LHE_RS18790 and LHE_RS12130.
- 2 Diisopentadecanoylphosphatidylglycerol ⇌ Glycerol + Isopentadecanoylcardiolipin (B. subtilis) in the cytosol. isopentadecanoyl-cardiolipin synthase, encoded by LHE_RS18790 and LHE_RS12130.
- 2 Phosphatidylglycerol dihexadecanoyl ⇌ Glycerol + Palmitoylcardiolipin (B. subtilis) in the cytosol. palmitoyl-cardiolipin synthase, encoded by LHE_RS18790 and LHE_RS12130.
- 2 Diisotetradecanoylphosphatidylglycerol ⇌ Glycerol + Isotetradecanoylcardiolipin (B. subtilis) in the cytosol. isotetradecanoyl-cardiolipin synthase, encoded by LHE_RS18790 and LHE_RS12130.
- 2 Dianteisopentadecanoylphosphatidylglycerol ⇌ Glycerol + Anteisopentadecanoylcardiolipin (B. subtilis) in the cytosol. anteisopentadecanoyl-cardiolipin synthase, encoded by LHE_RS18790 and LHE_RS12130.
- 41.2914 ATP + 0.00793966 NAD + 0.00793966 NADP + 0.00793966 CoA + 0.00793966 FAD + 0.00793966 Pyridoxal phosphate + 0.00793966 S-Adenosyl-L-methionine + 0.261005 L-Glutamate + 0.00793966 Heme + 0.00793966 Mn2+ + 0.409331 Glycine + 0.00793966 Zn2+ + 0.267561 L-Alanine + 0.0424026 GTP + 0.323695 L-Lysine + 0.148326 L-Aspartate + 0.00793966 GSH + 0.00793966 Sulfate + 0.193398 L-Arginine + 0.0261242 CTP + 0.261005 L-Glutamine + 0.216753 L-Serine + 0.00793966 TPP + 0.00793966 Cu2+ + 0.113498 L-Methionine + 0.0282247 UTP + 0.00793966 Ca2+ + 0.0544956 L-Tryptophan + 0.176189 L-Phenylalanine + 41.257 H+ + 0.11104 L-Tyrosine + 0.056954 L-Cysteine + 0.00793966 Tetrahydrofolate + 0.00793966 Cl- + 0.34746 L-Leucine + 0.0169594 dATP + 0.00793966 Putrescine + 0.0819482 L-Histidine + 0.161028 L-Proline + 0.148326 L-Asparagine + 0.00793966 Co2+ + 0.307716 L-Valine + 0.186842 L-Threonine + 0.00793966 Calomide + 0.00793966 10-Formyltetrahydrofolate + 0.00793966 K+ + 0.00793966 Riboflavin + 0.00991762 dGTP + 0.00793966 Mg + 0.00793966 Spermidine + 0.270429 L-Isoleucine + 0.00793966 5-Methyltetrahydrofolate + 0.00991762 dCTP + 0.0169594 TTP + 0.00793966 Siroheme + 0.00180606 Bactoprenyl diphosphate + 0.00793966 Fe2+ + 0.00793966 fe3 + 0.00180606 tcam + 0.00793966 ACP + 0.00793966 2-Demethylmenaquinone 8 + 0.00793966 Menaquinone 8 + 0.00858713 phosphatidylethanolamine dioctadecanoyl + 0.00858713 Phosphatidylglycerol dioctadecanoyl + 0.00793966 Ubiquinone-8 + 0.00180606 Peptidoglycan polymer (n subunits) + 0.00180606 glycerol teichoic acid (n=45), linked, unsubstituted + 0.00180606 glycerol teichoic acid (n=45), linked, D-ala substituted + 0.00180606 glycerol teichoic acid (n=45), linked, glucose substituted + 0.00858713 Diisoheptadecanoylphosphatidylethanolamine + 0.00858713 Dianteisoheptadecanoylphosphatidylethanolamine + 0.00858713 Diisoheptadecanoylphosphatidylglycerol + 0.00858713 Dianteisoheptadecanoylphosphatidylglycerol + 0.00180606 Stearoyllipoteichoic acid (n=24), linked, unsubstituted + 0.00180606 Isoheptadecanoyllipoteichoic acid (n=24), linked, unsubstituted + 0.00180606 Anteisoheptadecanoyllipoteichoic acid (n=24), linked, unsubstituted + 0.00180606 Stearoyllipoteichoic acid (n=24), linked, glucose substituted + 0.00180606 Isoheptadecanoyllipoteichoic acid (n=24), linked, glucose substituted + 0.00180606 Anteisoheptadecanoyllipoteichoic acid (n=24), linked, glucose substituted + 0.00180606 Stearoyllipoteichoic acid (n=24), linked, N-acetyl-D-glucosamine + 0.00180606 Isoheptadecanoyllipoteichoic acid (n=24), linked, N-acetyl-D-glucosamine + 0.00180606 Anteisoheptadecanoyllipoteichoic acid (n=24), linked, N-acetyl-D-glucosamine + 0.00180606 Stearoyllipoteichoic acid (n=24), linked, D-alanine substituted + 0.00180606 Isoheptadecanoyllipoteichoic acid (n=24), linked, D-alanine substituted + 0.00180606 Anteisoheptadecanoyllipoteichoic acid (n=24), linked, D-alanine substituted + 0.00858713 Stearoylcardiolipin (B. subtilis) + 0.00858713 Isoheptadecanoylcardiolipin (B. subtilis) + 0.00858713 Anteisoheptadecanoylcardiolipin (B. subtilis) + Protein biosynthesis + DNA replication + RNA transcription → 45.354 H2O + 41.257 ADP + 41.2491 Phosphate + 0.1849 PPi + 0.00793966 Dimethylbenzimidazole + 0.00793966 Cobinamide + Biomass + 0.00793966 apo-ACP + 0.00722423 Peptidoglycan polymer (n-1 subunits) in the cytosol. GramPositiveBiomass auto biomass, no gene assigned.
- Undecaprenyl-diphospho-N-acetylmuramoyl--N-acetylglucosamine-L-ala-D-glu-meso-2-6-diaminopimeloyl-D-ala-D-ala + Peptidoglycan polymer (n-1 subunits) ⇌ Bactoprenyl diphosphate + Peptidoglycan polymer (n subunits) in the cytosol. Peptidoglycan subunit synthesis, encoded by LHE_RS18215 and LHE_RS20545.
- Prenol-45n teichoic acid + Peptidoglycan polymer (n-1 subunits) → H+ + Undecaprenylphosphate + glycerol teichoic acid (n=45), linked, unsubstituted in the cytosol. Teichoic acid (unsubstituted) export (EC 3.6.3.40), no gene assigned.
- Prenol-45n teichoic acid-glucose substituted + Peptidoglycan polymer (n-1 subunits) → H+ + Undecaprenylphosphate + glycerol teichoic acid (n=45), linked, glucose substituted in the cytosol. Teichoic acid (glucose substituted) export (EC 3.6.3.40), no gene assigned.
- Prenol-45n teichoic acid-alanine substituted + Peptidoglycan polymer (n-1 subunits) → H+ + Undecaprenylphosphate + glycerol teichoic acid (n=45), linked, D-ala substituted in the cytosol. Teichoic acid (D-alanine substituted) export (EC 3.6.3.40), no gene assigned.
- L-Serine + CDP-1,2-dianteisoheptadecanoylglycerol → CMP + 2 H+ + Dianteisoheptadecanoylphosphatidylserine in the cytosol. anteisoheptadecanoyl-CDPdiacylglycerol-serine O-phosphatidyltransferase (EC 2.7.8.8), no gene assigned.
- 2 H+ + Dianteisoheptadecanoylphosphatidylserine → CO2 + Dianteisoheptadecanoylphosphatidylethanolamine in the cytosol. anteisoheptadecanoyl-phosphatidylserine decarboxylase (EC 4.1.1.65), no gene assigned.
- ADP + 1,2-dianteisoheptadecanoyl-sn-glycerol 3-phosphate → ATP + 1,2-Dianteisoheptadecanoyl-sn-glycerol in the cytosol. anteisoheptadecanoyl-Diacylglycerol kinase (EC 2.7.1.107), no gene assigned.
- UDP-glucose + 1,2-Dianteisoheptadecanoyl-sn-glycerol → UDP + Monoglucosyl-1,2 dianteisoheptadecanoylglycerol in the cytosol. anteisoheptadecanoyl-UDP-glucosyltransferase (monoglucosyl), no gene assigned.
- UDP-glucose + Monoglucosyl-1,2 dianteisoheptadecanoylglycerol → UDP + Diglucosyl-1,2 dianteisoheptadecanoylglycerol in the cytosol. anteisoheptadecanoyl-UDP-glucosyltransferase (diglucosyl), no gene assigned.
- 24 CDPglycerol + Diglucosyl-1,2 dianteisoheptadecanoylglycerol ⇌ 24 CMP + 24 H+ + Anteisoheptadecanoyllipoteichoic acid (n=24), linked, unsubstituted in the cytosol. anteisoheptadecanoyl-lipoteichoic acid synthesis (n=24), linked, unsubstituted (EC 2.7.8.12), encoded by LHE_RS14490.
- 24 UDP-N-acetylglucosamine + Anteisoheptadecanoyllipoteichoic acid (n=24), linked, unsubstituted ⇌ 24 UDP + Anteisoheptadecanoyllipoteichoic acid (n=24), linked, N-acetyl-D-glucosamine in the cytosol. anteisoheptadecanoyl-lipoteichoic acid synthesis (n=24), linked, N-acetylglucosamine substituted (EC 2.7.8.-), encoded by LHE_RS15380.
- 24 UDP-glucose + Anteisoheptadecanoyllipoteichoic acid (n=24), linked, unsubstituted ⇌ 24 UDP + Anteisoheptadecanoyllipoteichoic acid (n=24), linked, glucose substituted in the cytosol. anteisoheptadecanoyl-lipoteichoic acid synthesis (n=24), linked, glucose substituted (EC 2.4.1.52), encoded by LHE_RS14465.
- 24 ATP + 24 D-Alanine + Anteisoheptadecanoyllipoteichoic acid (n=24), linked, unsubstituted → 24 PPi + 24 AMP + 48 H+ + Anteisoheptadecanoyllipoteichoic acid (n=24), linked, D-alanine substituted in the cytosol. anteisoheptadecanoyl-lipoteichoic acid synthesis (n=24), unlinked, D-alanine substituted, encoded by LHE_RS12460.
- Glycerol-3-phosphate + fa12coa → CoA + 1-anteisoheptadecanoyl-sn-glycerol 3-phosphate in the cytosol. anteisoheptadecanoyl-glycerol-3-phosphate O-acyltransferase (EC 2.3.1.15), encoded by LHE_RS18065 and LHE_RS19145.
- CoA + 2 H+ + 12-methyl-tetra-decanoyl-ACP ⇌ fa4coa + ACP in the cytosol. 12-methyl-tetra-decanoyl-ACP:[acyl-carrier-protein] transferase (EC 2.3.1.0), encoded by LHE_RS12915.
- Glycerol-3-phosphate + fa4coa → CoA + 1-anteisopentadecanoyl-sn-glycerol 3-phosphate in the cytosol. anteisopentadecanoyl-glycerol-3-phosphate O-acyltransferase (EC 2.3.1.15), encoded by LHE_RS18065 and LHE_RS19145.
- fa4coa + 1-anteisopentadecanoyl-sn-glycerol 3-phosphate → CoA + H+ + 1,2-dianteisopentadecanoyl-sn-glycerol 3-phosphate in the cytosol. anteisopentadecanoyl-1-acylglycerol-3-phosphate O-acyltransferase (EC 2.3.1.51), encoded by LHE_RS18960.
- CTP + 1,2-dianteisopentadecanoyl-sn-glycerol 3-phosphate ⇌ PPi + H+ + CDP-1,2-dianteisopentadecanoylglycerol in the cytosol. anteisopentadecanoyl-phosphatidate cytidylyltransferase (EC 2.7.7.41), encoded by LHE_RS18925.
- Glycerol-3-phosphate + CDP-1,2-dianteisopentadecanoylglycerol ⇌ CMP + Dianteisopentadecanoylphosphatidylglycerophosphate in the cytosol. anteisopentadecanoyl-CDPdiacylglycerol:sn-glycerol-3-phosphate 3-phosphatidyltransferase (EC 2.7.8.5), encoded by LHE_RS15365.
- CoA + 2 H+ + 12-methyl-tridecanoyl-ACP ⇌ fa1coa + ACP in the cytosol. 12-methyl-tridecanoyl-ACP:[acyl-carrier-protein] transferase (EC 2.3.1.0), encoded by LHE_RS12915.
- fa1coa + 1-isotetradecanoyl-sn-glycerol 3-phosphate → CoA + H+ + 1,2-diisotetradecanoyl-sn-glycerol 3-phosphate in the cytosol. isotetradecanoyl-1-acylglycerol-3-phosphate O-acyltransferase (EC 2.3.1.51), encoded by LHE_RS18960.
- CTP + 1,2-diisotetradecanoyl-sn-glycerol 3-phosphate ⇌ PPi + H+ + CDP-1,2-diisotetradecanoylglycerol in the cytosol. isotetradecanoyl-phosphatidate cytidylyltransferase (EC 2.7.7.41), encoded by LHE_RS18925.
- Glycerol-3-phosphate + CDP-1,2-diisotetradecanoylglycerol ⇌ CMP + Diisotetradecanoylphosphatidylglycerophosphate in the cytosol. isotetradecanoyl-CDPdiacylglycerol:sn-glycerol-3-phosphate 3-phosphatidyltransferase (EC 2.7.8.5), encoded by LHE_RS15365.
- Glycerol-3-phosphate + fa1coa → CoA + 1-isotetradecanoyl-sn-glycerol 3-phosphate in the cytosol. isotetradecanoyl-glycerol-3-phosphate O-acyltransferase (EC 2.3.1.15), encoded by LHE_RS18065 and LHE_RS19145.
- CoA + 2 H+ + 15-methyl-hexa-decanoyl-ACP ⇌ fa11coa + ACP in the cytosol. 15-methyl-hexa-decanoyl-ACP:[acyl-carrier-protein] transferase (EC 2.3.1.0), encoded by LHE_RS12915.
- Glycerol-3-phosphate + fa11coa → CoA + 1-isoheptadecanoyl-sn-glycerol 3-phosphate in the cytosol. isoheptadecanoyl-glycerol-3-phosphate O-acyltransferase (EC 2.3.1.15), encoded by LHE_RS18065 and LHE_RS19145.
- fa11coa + 1-isoheptadecanoyl-sn-glycerol 3-phosphate → CoA + H+ + 1,2-diisoheptadecanoyl-sn-glycerol 3-phosphate in the cytosol. isoheptadecanoyl-1-acylglycerol-3-phosphate O-acyltransferase (EC 2.3.1.51), encoded by LHE_RS18960.
- CTP + 1,2-diisoheptadecanoyl-sn-glycerol 3-phosphate ⇌ PPi + H+ + CDP-1,2-diisoheptadecanoylglycerol in the cytosol. isoheptadecanoyl-phosphatidate cytidylyltransferase (EC 2.7.7.41), encoded by LHE_RS18925.
- Glycerol-3-phosphate + CDP-1,2-diisoheptadecanoylglycerol ⇌ CMP + Diisoheptadecanoylphosphatidylglycerophosphate in the cytosol. isoheptadecanoyl-CDPdiacylglycerol:sn-glycerol-3-phosphate 3-phosphatidyltransferase (EC 2.7.8.5), encoded by LHE_RS15365.
- H2O + Diisoheptadecanoylphosphatidylglycerophosphate → Phosphate + H+ + Diisoheptadecanoylphosphatidylglycerol in the cytosol. isoheptadecanoyl-Phosphatidylglycerophosphate phosphohydrolase (EC 3.1.3.27), no gene assigned.
- L-Serine + CDP-1,2-diisoheptadecanoylglycerol → CMP + 2 H+ + Diisoheptadecanoylphosphatidylserine in the cytosol. isoheptadecanoyl-CDPdiacylglycerol-serine O-phosphatidyltransferase (EC 2.7.8.8), no gene assigned.
- 2 H+ + Diisoheptadecanoylphosphatidylserine → CO2 + Diisoheptadecanoylphosphatidylethanolamine in the cytosol. isoheptadecanoyl-phosphatidylserine decarboxylase (EC 4.1.1.65), no gene assigned.
- ADP + 1,2-diisoheptadecanoyl-sn-glycerol 3-phosphate → ATP + 1,2-Diisoheptadecanoyl-sn-glycerol in the cytosol. isoheptadecanoyl-Diacylglycerol kinase (EC 2.7.1.107), no gene assigned.
- UDP-glucose + 1,2-Diisoheptadecanoyl-sn-glycerol → UDP + Monoglucosyl-1,2 diisoheptadecanoylglycerol in the cytosol. isoheptadecanoyl-UDP-glucosyltransferase (monoglucosyl), no gene assigned.
- UDP-glucose + Monoglucosyl-1,2 diisoheptadecanoylglycerol → UDP + Diglucosyl-1,2 diisoheptadecanoylglycerol in the cytosol. isoheptadecanoyl-UDP-glucosyltransferase (diglucosyl), no gene assigned.
- 24 CDPglycerol + Diglucosyl-1,2 diisoheptadecanoylglycerol ⇌ 24 CMP + 24 H+ + Isoheptadecanoyllipoteichoic acid (n=24), linked, unsubstituted in the cytosol. isoheptadecanoyl-lipoteichoic acid synthesis (n=24), linked, unsubstituted (EC 2.7.8.12), encoded by LHE_RS14490.
- 24 UDP-N-acetylglucosamine + Isoheptadecanoyllipoteichoic acid (n=24), linked, unsubstituted ⇌ 24 UDP + Isoheptadecanoyllipoteichoic acid (n=24), linked, N-acetyl-D-glucosamine in the cytosol. isoheptadecanoyl-lipoteichoic acid synthesis (n=24), linked, N-acetylglucosamine substituted (EC 2.7.8.-), encoded by LHE_RS15380.
- 24 UDP-glucose + Isoheptadecanoyllipoteichoic acid (n=24), linked, unsubstituted ⇌ 24 UDP + Isoheptadecanoyllipoteichoic acid (n=24), linked, glucose substituted in the cytosol. isoheptadecanoyl-lipoteichoic acid synthesis (n=24), linked, glucose substituted (EC 2.4.1.52), encoded by LHE_RS14465.
- 24 ATP + 24 D-Alanine + Isoheptadecanoyllipoteichoic acid (n=24), linked, unsubstituted → 24 PPi + 24 AMP + 48 H+ + Isoheptadecanoyllipoteichoic acid (n=24), linked, D-alanine substituted in the cytosol. isoheptadecanoyl-lipoteichoic acid synthesis (n=24), unlinked, D-alanine substituted, encoded by LHE_RS12460.
- CoA + 2 H+ + 14-methyl-pentadecanoyl-ACP ⇌ fa6coa + ACP in the cytosol. 14-methyl-pentadecanoyl-ACP:[acyl-carrier-protein] transferase (EC 2.3.1.0), encoded by LHE_RS12915.
- fa6coa + 1-isohexadecanoyl-sn-glycerol 3-phosphate → CoA + H+ + 1,2-diisohexadecanoyl-sn-glycerol 3-phosphate in the cytosol. isohexadecanoyl-1-acylglycerol-3-phosphate O-acyltransferase (EC 2.3.1.51), encoded by LHE_RS18960.
- CTP + 1,2-diisohexadecanoyl-sn-glycerol 3-phosphate ⇌ PPi + H+ + CDP-1,2-diisohexadecanoylglycerol in the cytosol. isohexadecanoyl-phosphatidate cytidylyltransferase (EC 2.7.7.41), encoded by LHE_RS18925.
- Glycerol-3-phosphate + CDP-1,2-diisohexadecanoylglycerol ⇌ CMP + Diisohexadecanoylphosphatidylglycerophosphate in the cytosol. isohexadecanoyl-CDPdiacylglycerol:sn-glycerol-3-phosphate 3-phosphatidyltransferase (EC 2.7.8.5), encoded by LHE_RS15365.
- Glycerol-3-phosphate + fa6coa → CoA + 1-isohexadecanoyl-sn-glycerol 3-phosphate in the cytosol. isohexadecanoyl-glycerol-3-phosphate O-acyltransferase (EC 2.3.1.15), encoded by LHE_RS18065 and LHE_RS19145.
- Isovaleryl-CoA + ACP ⇌ CoA + H+ + isovaleryl-ACP in the cytosol. 3-methylbutanoyl-CoA:[acyl-carrier-protein] transferase (EC 2.3.1.0), encoded by LHE_RS12915.
- Malonyl-acyl-carrierprotein- + isovaleryl-ACP → CO2 + ACP + 5-methyl-3-oxo-hexanoyl-ACP in the cytosol. 3-methylbutanoyl-ACP:malonyl-[acyl-carrier-protein] C-acyltransferase (decarboxylating) (EC 2.3.1.0), encoded by LHE_RS12925 and LHE_RS12905.
- NADPH + H+ + 5-methyl-3-oxo-hexanoyl-ACP ⇌ NADP + 5-methyl-3-hydroxy-hexanoyl-ACP in the cytosol. 5-methyl-3-oxo-hexanoyl-ACP:NADP+ oxidoreductase (EC 1.1.1.0), encoded by LHE_RS12920.
- 5-methyl-3-hydroxy-hexanoyl-ACP → H2O + 5-methyl-trans-hex-2-enoyl-ACP in the cytosol. 5-methyl-3-hydroxy-hexanoyl-ACP hydro-lyase (EC 4.2.1.0), no gene assigned.
- NADH + H+ + 5-methyl-trans-hex-2-enoyl-ACP → NAD + 5-methyl-hexanoyl-ACP in the cytosol. 5-methyl-trans-hex-2-enoyl-ACP:NAD+ oxidoreductase (A-specific) (EC 1.3.1.0), encoded by LHE_RS12955.
- Malonyl-acyl-carrierprotein- + 5-methyl-hexanoyl-ACP → CO2 + ACP + 7-methyl-3-oxo-octanoyl-ACP in the cytosol. 5-methyl-hexanoyl-ACP:malonyl-[acyl-carrier-protein] C-acyltransferase (decarboxylating) (EC 2.3.1.0), encoded by LHE_RS12925 and LHE_RS12905.
- NADPH + H+ + 7-methyl-3-oxo-octanoyl-ACP ⇌ NADP + 7-methyl-3-hydroxy-octanoyl-ACP in the cytosol. 7-methyl-3-oxo-octanoyl-ACP:NADP+ oxidoreductase (EC 1.1.1.0), encoded by LHE_RS12920.
- 7-methyl-3-hydroxy-octanoyl-ACP → H2O + 7-methyl-trans-oct-2-enoyl-ACP in the cytosol. 7-methyl-3-hydroxy-octanoyl-ACP hydro-lyase (EC 4.2.1.0), no gene assigned.
- NADH + H+ + 7-methyl-trans-oct-2-enoyl-ACP → NAD + 7-methyl-octanoyl-ACP in the cytosol. 7-methyl-trans-oct-2-enoyl-ACP:NAD+ oxidoreductase (A-specific) (EC 1.3.1.0), encoded by LHE_RS12955.
- Malonyl-acyl-carrierprotein- + 7-methyl-octanoyl-ACP → CO2 + ACP + 9-methyl-3-oxo-decanoyl-ACP in the cytosol. 7-methyl-octanoyl-ACP:malonyl-[acyl-carrier-protein] C-acyltransferase (decarboxylating) (EC 2.3.1.0), encoded by LHE_RS12925 and LHE_RS12905.
- NADPH + H+ + 9-methyl-3-oxo-decanoyl-ACP ⇌ NADP + 9-methyl-3-hydroxy-decanoyl-ACP in the cytosol. 9-methyl-3-oxo-decanoyl-ACP:NADP+ oxidoreductase (EC 1.1.1.0), encoded by LHE_RS12920.
- 9-methyl-3-hydroxy-decanoyl-ACP → H2O + 9-methyl-trans-dec-2-enoyl-ACP in the cytosol. 9-methyl-3-hydroxy-decanoyl-ACP hydro-lyase (EC 4.2.1.0), no gene assigned.
- NADH + H+ + 9-methyl-trans-dec-2-enoyl-ACP → NAD + 9-methyl-decanoyl-ACP in the cytosol. 9-methyl-trans-dec-2-enoyl-ACP:NAD+ oxidoreductase (A-specific) (EC 1.3.1.0), encoded by LHE_RS12955.
- Malonyl-acyl-carrierprotein- + 9-methyl-decanoyl-ACP → CO2 + ACP + 11-methyl-3-oxo-dodecanoyl-ACP in the cytosol. 9-methyl-decanoyl-ACP:malonyl-[acyl-carrier-protein] C-acyltransferase (decarboxylating) (EC 2.3.1.0), encoded by LHE_RS12925 and LHE_RS12905.
- NADPH + H+ + 11-methyl-3-oxo-dodecanoyl-ACP ⇌ NADP + 11-methyl-3-hydroxy-dodecanoyl-ACP in the cytosol. 11-methyl-3-oxo-dodecanoyl-ACP:NADP+ oxidoreductase (EC 1.1.1.0), encoded by LHE_RS12920.
- 11-methyl-3-hydroxy-dodecanoyl-ACP → H2O + 11-methyl-trans-dodec-2-enoyl-ACP in the cytosol. 11-methyl-3-hydroxy-dodecanoyl-ACP hydro-lyase (EC 4.2.1.0), no gene assigned.
- NADH + H+ + 11-methyl-trans-dodec-2-enoyl-ACP → NAD + 11-methyl-dodecanoyl-ACP in the cytosol. 11-methyl-trans-dodec-2-enoyl-ACP:NAD+ oxidoreductase (A-specific) (EC 1.3.1.0), encoded by LHE_RS12955.
- Malonyl-acyl-carrierprotein- + 11-methyl-dodecanoyl-ACP → CO2 + ACP + 13-methyl-3-oxo-tetra-decanoyl-ACP in the cytosol. 11-methyl-dodecanoyl-ACP:malonyl-[acyl-carrier-protein] C-acyltransferase (decarboxylating) (EC 2.3.1.0), encoded by LHE_RS12925 and LHE_RS12905.
- NADPH + H+ + 13-methyl-3-oxo-tetra-decanoyl-ACP ⇌ NADP + 13-methyl-3-hydroxy-tetra-decanoyl-ACP in the cytosol. 13-methyl-3-oxo-tetra-decanoyl-ACP:NADP+ oxidoreductase (EC 1.1.1.0), encoded by LHE_RS12920.
- 13-methyl-3-hydroxy-tetra-decanoyl-ACP → H2O + 13-methyl-trans-tetra-dec-2-enoyl-ACP in the cytosol. 13-methyl-3-hydroxy-tetra-decanoyl-ACP hydro-lyase (EC 4.2.1.0), no gene assigned.
- NADH + H+ + 13-methyl-trans-tetra-dec-2-enoyl-ACP → NAD + 13-methyl-tetra-decanoyl-ACP in the cytosol. 13-methyl-trans-tetra-dec-2-enoyl-ACP:NAD+ oxidoreductase (A-specific) (EC 1.3.1.0), encoded by LHE_RS12955.
- Malonyl-acyl-carrierprotein- + 13-methyl-tetra-decanoyl-ACP → CO2 + ACP + 15-methyl-3-oxo-hexa-decanoyl-ACP in the cytosol. 13-methyl-tetra-decanoyl-ACP:malonyl-[acyl-carrier-protein] C-acyltransferase (decarboxylating) (EC 2.3.1.0), encoded by LHE_RS12925 and LHE_RS12905.
- NADPH + H+ + 15-methyl-3-oxo-hexa-decanoyl-ACP ⇌ NADP + 15-methyl-3-hydroxy-hexa-decanoyl-ACP in the cytosol. 15-methyl-3-oxo-hexa-decanoyl-ACP:NADP+ oxidoreductase (EC 1.1.1.0), encoded by LHE_RS12920.
- 15-methyl-3-hydroxy-hexa-decanoyl-ACP → H2O + 15-methyl-trans-hexa-dec-2-enoyl-ACP in the cytosol. 15-methyl-3-hydroxy-hexa-decanoyl-ACP hydro-lyase (EC 4.2.1.0), no gene assigned.
- NADH + H+ + 15-methyl-trans-hexa-dec-2-enoyl-ACP → NAD + 15-methyl-hexa-decanoyl-ACP in the cytosol. 15-methyl-trans-hexa-dec-2-enoyl-ACP:NAD+ oxidoreductase (A-specific) (EC 1.3.1.0), encoded by LHE_RS12955.
- NADPH + H+ + 4-methyl-3-oxo-pentanoyl-ACP ⇌ NADP + 4-methyl-3-hydroxy-pentanoyl-ACP in the cytosol. 4-methyl-3-oxo-pentanoyl-ACP:NADP+ oxidoreductase (EC 1.1.1.0), encoded by LHE_RS12920.
- NADPH + H+ + 4-methyl-3-oxo-hexanoyl-ACP ⇌ NADP + 4-methyl-3-hydroxy-hexanoyl-ACP in the cytosol. 4-methyl-3-oxo-hexanoyl-ACP:NADP+ oxidoreductase (EC 1.1.1.0), encoded by LHE_RS12920.
- 4-methyl-3-hydroxy-hexanoyl-ACP → H2O + 4-methyl-trans-hex-2-enoyl-ACP in the cytosol. 4-methyl-3-hydroxy-hexanoyl-ACP hydro-lyase (EC 4.2.1.0), no gene assigned.
- NADH + H+ + 4-methyl-trans-hex-2-enoyl-ACP → NAD + 4-methyl-hexanoyl-ACP in the cytosol. 4-methyl-trans-hex-2-enoyl-ACP:NAD+ oxidoreductase (A-specific) (EC 1.3.1.0), encoded by LHE_RS12955.